Glycerophospholipid metabolism in Brachyspira pilosicoli (strain ATCC BAA-1826 / 95/1000)
Subsystem of Path2Models BMID000000140433, a genome-scale metabolic model of Brachyspira pilosicoli (strain ATCC BAA-1826 / 95/1000). It holds 13 reactions and 18 genes.
The model assigns no subsystems; reactions are grouped by the KEGG pathway of their KEGG reaction, so a group may be only a fragment of its pathway. Arrows are two-way because the pipeline did not curate directions.

1. sn-Glycero-3-phosphoethanolamine glycerophosphohydrolase (MNXR2803_i), EC 3.1.4.2, 3.1.4.46
   H2O + sn-glycero-3-phosphoethanolamine zwitterion <=> H(+) + ethanolamine + sn-glycerol 3-phosphate(2-)  (intracellular)
   Genes: BP951000_RS01820 [BP951000_0373]

2. acyl-CoA:sn-glycerol-3-phosphate 1-O-acyltransferase (MNXR6027_i), EC 2.3.1.15
   CoA + 1-acyl-sn-glycerol 3-phosphate <=> acyl-CoA + sn-glycerol 3-phosphate(2-)  (intracellular)
   Genes: plsX [BP951000_1944] or plsY [BP951000_1948] or MetaCyc_GHZ5_1945_MONOMER

3. acyl-CoA:1-acyl-sn-glycerol-3-phosphate 2-O-acyltransferase (MNXR7806_i), EC 2.3.1.51
   a 1,2-diacylglycerol-3-phosphate + CoA <=> 1-acyl-sn-glycerol 3-phosphate + acyl-CoA  (intracellular)
   Genes: BP951000_RS10160 [BP951000_2055] or MetaCyc_GHZ5_2052_MONOMER

4. sn-Glycerol-3-phosphate:NAD+ 2-oxidoreductase (MNXR2438_i), EC 1.1.1.261, 1.1.1.8, 1.1.1.94
   H(+) + NADH(2-) + glycerone phosphate <=> sn-glycerol 3-phosphate(2-) + NAD(+)  (intracellular)
   Genes: BP951000_RS01640 [BP951000_0337] or MetaCyc_GHZ5_336_MONOMER or MetaCyc_GHZ5_1693_MONOMER

5. sn-Glycerol-3-phosphate:NADP+ 2-oxidoreductase (MNXR2439_i), EC 1.1.1.261, 1.1.1.94
   H(+) + NADPH + glycerone phosphate <=> NADP(+) + sn-glycerol 3-phosphate(2-)  (intracellular)
   Genes: BP951000_RS01640 [BP951000_0337] or MetaCyc_GHZ5_336_MONOMER or MetaCyc_GHZ5_1693_MONOMER

6. sn-Glycerol-3-phosphate:(acceptor) 2-oxidoreductase (MNXR55514_i), EC 1.1.5.3, 1.1.99.5
   H(+) + sn-glycerol 3-phosphate(2-) + FAD <=> H(+) + FADH2 + glycerone phosphate  (intracellular)
   Genes: BP951000_RS03925 [BP951000_0801] or BP951000_RS08380 [BP951000_1696]

7. sn-Glycero-3-phosphocholine glycerophosphohydrolase (MNXR2802_i), EC 3.1.4.2, 3.1.4.46
   H2O + L-alpha-glycerophosphocholine <=> H(+) + sn-glycerol 3-phosphate(2-) + choline  (intracellular)
   Genes: BP951000_RS01820 [BP951000_0373]

8. CDP-diacylglycerol:sn-glycerol-3-phosphate 3-phosphatidyltransferase (MNXR1099_i), EC 2.7.8.5
   H(+) + CMP + 3-(3-sn-phosphatidyl)-sn-glycerol 1-phosphate <=> a CDP-diacylglycerol + sn-glycerol 3-phosphate(2-)  (intracellular)
   Genes: pgsA [BP951000_0348] or MetaCyc_GHZ5_347_MONOMER

9. CTP:phosphatidate cytidyltransferase (MNXR5890_i), EC 2.7.7.41
   H(+) + diphosphate(3-) + a CDP-diacylglycerol <=> H(+) + a 1,2-diacylglycerol-3-phosphate + CTP(3-)  (intracellular)
   Genes: BP951000_RS02570 [BP951000_0522] or MetaCyc_GHZ5_521_MONOMER

10. CDP-diacylglycerol:phosphatidylglycerol 3-phosphatidyltransferase (MNXR59314_i), EC 2.7.8.-, 2.7.8.5
   H(+) + CMP + a cardiolipin <=> a CDP-diacylglycerol + sn-glycerol 3-phosphate(2-)  (intracellular)
   Genes: cls [BP951000_0849] or MetaCyc_GHZ5_848_MONOMER

11. R07390 (MNXR56282_i), EC 2.7.8.-
   alditol + a cardiolipin <=> 2 sn-glycerol 3-phosphate(2-)  (intracellular)
   Genes: cls [BP951000_0849] or MetaCyc_GHZ5_848_MONOMER

12. Phosphatidylglycerophosphate phosphohydrolase (MNXR56093_i), EC 3.1.3.27
   H2O + 3-(3-sn-phosphatidyl)-sn-glycerol 1-phosphate <=> sn-glycerol 3-phosphate(2-) + phosphate  (intracellular)

13. R02744 (MNXR56382_i), EC 3.1.1.5
   H2O + 2-acylglycerophosphocholine <=> H(+) + L-alpha-glycerophosphocholine + fatty acid anion  (intracellular)
   Genes: MetaCyc_GHZ5_119_MONOMER